Glutamate metabolism in Bifidobacterium longum NCC2705
Subsystem of AGORA 1.03 Bifidobacterium longum NCC2705, a genome-scale metabolic model of Bifidobacterium longum NCC2705. It holds 6 reactions and 7 genes.

1. glutamate racemase, EC 5.1.1.3
   D-Glutamate <=> L-glutamate(1-)  (cytosol)
   Genes: 206672.9.peg.93

2. L-Alanine Transaminase, EC 2.6.1.2
   2-Oxoglutarate + L-alanine <=> L-glutamate(1-) + pyruvate  (cytosol)
   Genes: 206672.9.peg.411

3. Glutamine Synthetase, EC 6.3.1.2
   ATP + L-glutamate(1-) + Ammonium => ADP + L-glutamine + proton + hydrogenphosphate  (cytosol)
   Genes: 206672.9.peg.151 or 206672.9.peg.783

4. L-Glutamate:NADP+ oxidoreductase (transaminating)
   2 L-glutamate(1-) + Nicotinamide adenine dinucleotide phosphate <=> 2-Oxoglutarate + L-glutamine + proton + Nicotinamide adenine dinucleotide phosphate - reduced  (cytosol)
   Genes: 206672.9.peg.524 and 206672.9.peg.525

5. glutamate dehydrogenase (NADP), EC 1.4.1.13, 1.4.1.3, 1.4.1.4
   L-glutamate(1-) + Water + Nicotinamide adenine dinucleotide phosphate <=> 2-Oxoglutarate + proton + Nicotinamide adenine dinucleotide phosphate - reduced + Ammonium  (cytosol)
   Genes: 206672.9.peg.1363

6. glutamate synthase (NADPH), EC 1.4.1.13
   2-Oxoglutarate + L-glutamine + proton + Nicotinamide adenine dinucleotide phosphate - reduced => 2 L-glutamate(1-) + Nicotinamide adenine dinucleotide phosphate  (cytosol)
   Genes: 206672.9.peg.524 and 206672.9.peg.525